sedoheptulose bisphosphate bypass in an organism or community that the file does not name
Subsystem of filtered-Reactions.tbl (DriesClose/Validation-PaRMMoSaHN), a genome-scale metabolic model of an organism or community that the file does not name. It holds 4 reactions and 1 gene.

1. D-fructose-1,6-bisphosphate D-glyceraldehyde-3-phosphate-lyase (glycerone-phosphate-forming) (rxn00786_c0), EC 4.1.2.13, 4.1.2.7
   D-fructose-1,6-bisphosphate ⇌ Glycerone-phosphate + Glyceraldehyde3-phosphate  (cytosol)
   Genes: KMAKEL_03410

2. Sedoheptulose 1,7-bisphosphate D-glyceraldehyde-3-phosphate-lyase (rxn01334_c0), EC 4.1.2.13, 4.1.2.7
   Sedoheptulose 1,7-bisphosphate ⇌ Glycerone-phosphate + D-Erythrose4-phosphate  (cytosol)
   Genes: KMAKEL_03410

3. D-Fructose 1-phosphate D-glyceraldehyde-3-phosphate-lyase (rxn01870_c0), EC 4.1.2.13, 4.1.2.7
   D-fructose-1-phosphate ⇌ Glycerone-phosphate + D-Glyceraldehyde  (cytosol)
   Genes: KMAKEL_03410

4. beta-D-fructose-1,6-bisphosphate D-glyceraldehyde-3-phosphate-lyase (glycerone-phosphate-forming) (rxn15116_c0), EC 4.1.2.13, 4.1.2.7
   1,6-di-O-phosphonato-beta-D-fructofuranose ⇌ Glycerone-phosphate + Glyceraldehyde3-phosphate  (cytosol)
   Genes: KMAKEL_03410